One subsystem of EMBL GEMs Peptoniphilus lacrimalis DSM 7455, a genome-scale metabolic model of Peptoniphilus lacrimalis DSM 7455: 24 reactions and 6 genes.
The model file names no subsystems; reactions are grouped by the subsystem or pathway that their identifiers have in BiGG, VMH, KEGG or MetaCyc, so a group may be only a fragment of its pathway.

1. Fe-enterobactin transport via ABC system (periplasm), EC 3.6.3.34
   ATP [cytosol] + H2O [cytosol] + Fe-enterobactin [periplasm] => ADP [cytosol] + Fe-enterobactin [cytosol] + H+ [cytosol] + Phosphate [cytosol]

2. Enterochelin Esterase (Fe containing)
   Fe-enterobactin + 3 H2O => 3 2,3-dihydroxybenzoylserine + Fe3+ + 3 H+  (cytosol)

3. Fe-enterobactin reduction (Fe(III)-unloading)
   FADH2 + 2 Fe-enterobactin => 2 Enterochelin + FAD + 2 Fe2+ + 2 H+  (cytosol)

4. Iron (Fe+2) transport out via proton antiport (periplasm)
   Fe2+ [cytosol] + H+ [periplasm] => H+ [cytosol] + Fe2+ [periplasm]
   Genes: WP_019034128.1

5. Iron (II) transport via ABC system (periplasm)
   ATP [cytosol] + H2O [cytosol] + Fe2+ [periplasm] => ADP [cytosol] + Fe2+ [cytosol] + H+ [cytosol] + Phosphate [cytosol]
   Genes: WP_002838505.1 or WP_019035195.1

6. Ferroxidase, EC 1.16.3.1
   4 Fe2+ + 4 H+ + O2 => 4 Fe3+ + 2 H2O  (periplasm)

7. Enterochelin transport (secretion periplasm)
   Enterochelin [periplasm] + H+ [periplasm] => H+ [cytosol] + Enterochelin [extracellular space]

8. Potassium transport in via proton symport (periplasm)
   H+ [periplasm] + Potassium [periplasm] => H+ [cytosol] + Potassium [cytosol]
   Genes: WP_004823842.1

9. Magnesium (Mg+2) transport in/out via proton antiport (periplasm)
   2 H+ [cytosol] + Magnesium [periplasm] <=> Magnesium [cytosol] + 2 H+ [periplasm]

10. Magnesium (Mg+2) ABC transporter (ubtake, periplasm), EC 3.6.3.2
   ATP [cytosol] + H2O [cytosol] + Magnesium [periplasm] => ADP [cytosol] + H+ [cytosol] + Magnesium [cytosol] + Phosphate [cytosol]
   Genes: WP_004824444.1 or WP_009346184.1

11. Manganese (Mn+2) transport out via proton antiport (periplasm)
   Mn2+ [cytosol] + H+ [periplasm] => H+ [cytosol] + Mn2+ [periplasm]
   Genes: WP_019034128.1

12. Nitrious oxide transport (diffusion)
   Nitrous oxide [periplasm] <=> Nitrous oxide [cytosol]
   Genes: none (spontaneous)

13. Ammonia reversible transport (periplasm)
   Ammonium [periplasm] <=> Ammonium [cytosol]
   Genes: none (spontaneous)

14. O2 transport via diffusion (periplasm)
   O2 [periplasm] <=> O2 [cytosol]
   Genes: none (spontaneous)

15. Salmochelin S4 Fe III transport via ABC system periplasm
   ATP [cytosol] + H2O [cytosol] + Salmochelin-S4-Fe-III [periplasm] => ADP [cytosol] + H+ [cytosol] + Phosphate [cytosol] + Salmochelin-S4-Fe-III [cytosol]

16. Salmochelin S4 Fe III reduction Fe III unloading
   FADH2 + 2 Salmochelin-S4-Fe-III => FAD + 2 Fe2+ + 2 H+ + 2 Salmochelin-S4  (cytosol)

17. Salmochelin S4 transport secretion periplasm
   H+ [periplasm] + Salmochelin-S4 [periplasm] => H+ [cytosol] + Salmochelin-S4 [extracellular space]

18. Zinc (Zn+2) transport out via proton antiport (periplasm)
   Zinc [cytosol] + H+ [periplasm] => H+ [cytosol] + Zinc [periplasm]
   Genes: WP_019034128.1

19. Cadmium (Cd+2) transport out via proton antiport (periplasm)
   Cadmium [cytosol] + H+ [periplasm] => H+ [cytosol] + Cadmium [periplasm]
   Genes: WP_019034128.1

20. Cadmium (+2) transport in via permease (no H+)
   Cadmium [periplasm] => Cadmium [cytosol]

21. Cobalt (Co+2) transport out via proton antiport (periplasm)
   Co2+ [cytosol] + H+ [periplasm] => H+ [cytosol] + Co2+ [periplasm]
   Genes: WP_019034128.1

22. Cobalt transport in via permease (no H+)
   Co2+ [periplasm] => Co2+ [cytosol]

23. Nickle (Ni+2) transport out via proton antiport (periplasm)
   Nickel [cytosol] + H+ [periplasm] => H+ [cytosol] + Nickel [periplasm]
   Genes: WP_019034128.1

24. Nickel (+2) transport in via permease (no H+)
   Nickel [periplasm] => Nickel [cytosol]

Genes: WP_019034128.1, WP_002838505.1, WP_019035195.1, WP_004823842.1, WP_004824444.1, WP_009346184.1

Subsystem: Inorganic Ion Transport and Metabolism